Starch and sucrose metabolism in Bifidobacterium adolescentis (strain ATCC 15703 / DSM 20083 / NCTC 11814 / E194a)
Subsystem of Path2Models BMID000000141981, a genome-scale metabolic model of Bifidobacterium adolescentis (strain ATCC 15703 / DSM 20083 / NCTC 11814 / E194a). It holds 24 reactions and 35 genes.
The model assigns no subsystems; reactions are grouped by the KEGG pathway of their KEGG reaction, so a group may be only a fragment of its pathway. Arrows are two-way because the pipeline did not curate directions.

- beta-D-fructofuranose 6-phosphate(2-) <=> alpha-D-glucose 6-phosphate(2-) in the intracellular. alpha-D-Glucose 6-phosphate ketol-isomerase (EC 5.3.1.9), encoded by pgi or MetaCyc_GHPT_241_MONOMER. KEGG R02740.
- alpha-D-glucose 6-phosphate(2-) <=> alpha-D-glucose 1-phosphate(2-) in the intracellular. alpha-D-Glucose 1-phosphate 1,6-phosphomutase (EC 5.4.2.10, 5.4.2.2, 5.4.2.5, 5.4.2.6, 5.4.2.8), encoded by pgm or MetaCyc_GHPT_382_MONOMER. KEGG R00959.
- H(+) + diphosphate(3-) + UDP-D-glucose(2-) <=> H(+) + UTP (3-) + alpha-D-glucose 1-phosphate(2-) in the intracellular. UTP:alpha-D-glucose-1-phosphate uridylyltransferase (EC 2.7.7.9), encoded by BAD_RS04345 or MetaCyc_GHPT_855_MONOMER. KEGG R00289.
- H(+) + ATP + alpha-D-glucose 1-phosphate(2-) <=> diphosphate(3-) + ADP-D-glucose in the intracellular. ATP:alpha-D-glucose-1-phosphate adenylyltransferase (EC 2.7.7.27), encoded by glgC or MetaCyc_GHPT_751_MONOMER. KEGG R00948.
- linear maltodextrin + ADP <=> ADP-D-glucose + linear maltodextrin in the intracellular. ADP-glucose:1,4-alpha-D-glucan 4-alpha-D-glucosyltransferase (EC 2.4.1.21), encoded by glgA. KEGG R02421, R06049.
- linear maltodextrin <=> starch in the intracellular. 1,4-alpha-D-Glucan:1,4-alpha-D-glucan 6-alpha-D-(1,4-alpha-D-glucano)-transferase (EC 2.4.1.18), encoded by glgB. KEGG R02110, R06186.
- linear maltodextrin + alpha-D-glucose 1-phosphate(2-) <=> starch + phosphate in the intracellular. 1,4-alpha-D-Glucan:orthophosphate alpha-D-glucosyltransferase (EC 2.4.1.1), encoded by BAD_RS00160. KEGG R02111, R06185.
- starch + H2O <=> starch + alpha-D-glucose in the intracellular. 1,4-alpha-D-Glucan glucohydrolase (EC 3.2.1.10, 3.2.1.3), encoded by BAD_RS08270. KEGG R01790, R01791.
- alpha,alpha-trehalose <=> starch in the intracellular. R09995, encoded by glgX or glgX. KEGG R09995.
- sucrose + H2O <=> beta-D-fructofuranose + alpha-D-glucose in the intracellular. sucrose alpha-glucohydrolase (EC 3.2.1.20, 3.2.1.21, 3.2.1.22, 3.2.1.26, 3.2.1.48), encoded by BAD_RS02400 or BAD_RS05185 or BAD_RS08195 or BAD_RS06090 or MetaCyc_GHPT_1197_MONOMER or MetaCyc_GHPT_1381_MONOMER. KEGG R00802, R06088.
- H2O + D-glucoside <=> a primary alcohol + alpha-D-glucose in the intracellular. D-Glucoside glucohydrolase (EC 3.2.1.21), encoded by BAD_RS06310 or BAD_RS06330 or BAD_RS06820 or gluB or BAD_RS08500. KEGG R03527.
- maltose + H2O <=> 2 alpha-D-glucose in the intracellular. maltose glucohydrolase (EC 3.2.1.20), encoded by BAD_RS02400 or BAD_RS05185 or BAD_RS08195 or malQ or malQ. KEGG R00028, R06084.
- H2O + 1,3-beta-D-Glucan <=> 1,3-beta-D-Glucan + alpha-D-glucose in the intracellular. 1,4-alpha-D-Glucan glucohydrolase (EC 3.2.1.58), encoded by BAD_RS06365. KEGG R03115, R06078.
- H2O + isomaltose <=> D-glucopyranose + alpha-D-glucose in the intracellular. Isomaltose 6-alpha-D-glucanohydrolase (EC 3.2.1.10, 3.2.1.21), encoded by BAD_RS08270 or MetaCyc_GHPT_1638_MONOMER. KEGG R01718.
- H(+) + alpha-D-glucose 6-phosphate(2-) + ADP <=> ATP + alpha-D-glucose in the intracellular. ATP:alpha-D-glucose 6-phosphotransferase (EC 2.7.1.1, 2.7.1.2), encoded by ppgK. KEGG R01786.
- H2O + alpha-D-glucose 6-phosphate(2-) <=> phosphate + alpha-D-glucose in the intracellular. alpha-D-Glucose 6-phosphate phosphohydrolase (EC 3.1.3.9), encoded by ppgK. KEGG R01788.
- maltose <=> D-glucopyranose + linear maltodextrin in the intracellular. 1,4-alpha-D-Glucan:1,4-alpha-D-glucan 4-alpha-D-glycosyltransferase (EC 2.4.1.25), encoded by malQ or malQ or BAD_RS02400 or BAD_RS05185 or BAD_RS08195. KEGG R05196, R06069.
- linear maltodextrin + phosphate <=> alpha-maltose 1-phosphate + linear maltodextrin in the intracellular. alpha-maltose 1-phosphate:(1->4)-alpha-D-glucan 4-alpha-D-maltosyltransferase (EC 2.4.99.16), encoded by BAD_RS07575. KEGG R09994.
- H(+) + ADP + beta-D-fructofuranose 6-phosphate(2-) <=> beta-D-fructofuranose + ATP in the intracellular. ATP:D-fructose 6-phosphotransferase (EC 2.7.1.1, 2.7.1.4), encoded by BAD_RS05820 or MetaCyc_GHPT_1143_MONOMER. KEGG R00760, R00867.
- H2O + Sucrose 6-phosphate <=> beta-D-fructofuranose + alpha-D-glucose 6-phosphate(2-) in the intracellular. Sucrose 6-phosphate fructohydrolase (EC 3.2.1.26, 3.2.1.-), encoded by BAD_RS06090. KEGG R03921.
- sucrose + phosphate <=> beta-D-fructofuranose + alpha-D-glucose 1-phosphate(2-) in the intracellular. sucrose:phosphate alpha-D-glucosyltransferase (EC 2.4.1.7), encoded by gtfA or MetaCyc_GHPT_83_MONOMER. KEGG R00803, R06034.
- H2O + cellobiose <=> 2 beta-D-glucose in the intracellular. cellobiose glucohydrolase (EC 3.2.1.21), encoded by BAD_RS06310 or BAD_RS06330 or BAD_RS06820 or gluB or BAD_RS08500. KEGG R00026.
- H2O + Cellulose <=> beta-D-glucose + Cellulose in the intracellular. 1,4-beta-D-Glucan glucohydrolase (EC 3.2.1.21), encoded by BAD_RS06310 or BAD_RS06330 or BAD_RS06820 or gluB or BAD_RS08500. KEGG R02887, R06077.
- H2O + 1,4-beta-D-Xylan <=> D-xylose + 1,4-beta-D-Xylan in the intracellular. D-xylose xylohydrolase (EC 3.2.1.37), encoded by BAD_RS02270 or BAD_RS06360. KEGG R01433, R06203.